Model Exported from COBRA Toolbox (LucaKristinas/msc-thesis-metabolism-to-ecology): Pentose and Glucoronate Interconversions
Organism: an organism or community that the file does not name
5 reactions and 4 genes.

reaction | equation | compartment | EC | gene rule | PMID
L-arabinose isomerase | L-Arabinose <-> L-Ribulose | cytosol | 5.3.1.4 | G_I3242_01780 | -
L-ribulokinase (L-ribulose) | ATP + L-Ribulose -> ADP + H+ + L-Ribulose 5-phosphate | cytosol | 2.7.1.16 | G_I3242_01770 | -
L-ribulose-phosphate 4-epimerase | L-Ribulose 5-phosphate <-> D-Xylulose 5-phosphate | cytosol | 5.1.3.4 | G_I3242_01775 | -
D-ribulokinase | ATP + D-Ribulose -> ADP + H+ + D-Ribulose 5-phosphate | cytosol | 2.7.1.47 | G_I3242_01770 | -
arabinose reductase | H+ + Nicotinamide adenine dinucleotide phosphate - reduced + L-Arabinose -> Nicotinamide adenine dinucleotide phosphate + L-Arabinitol | cytosol | 1.1.1.21 | G_I3242_06815 | -

Genes: G_I3242_01780, G_I3242_01775, G_I3242_01770, G_I3242_06815